Citrate cycle (TCA cycle) in an organism or community that the file does not name
Subsystem of Faecalibacterium_SEED_model (itsamit/Type-2-diabetes), a genome-scale metabolic model of an organism or community that the file does not name. It holds 3 reactions and 4 genes.
The model file names no subsystems; reactions are grouped by the subsystem or pathway that their identifiers have in BiGG, VMH, KEGG or MetaCyc, so a group may be only a fragment of its pathway.

- NADP + Isocitrate <-> NADPH + H+ + Oxalosuccinate in the cytosol_0. Isocitrate:NADP+ oxidoreductase (decarboxylating) (EC 1.1.1.42), encoded by fig|6666666.1102738.peg.93.
- H+ + Oxalosuccinate -> CO2 + 2-Oxoglutarate in the cytosol_0. oxalosuccinate carboxy lyase 2 oxoglutarate forming (EC 1.1.1.42, 4.1.1.-), encoded by fig|6666666.1102738.peg.93.
- H2O + Acetyl-CoA + Oxaloacetate -> CoA + H+ + Citrate in the cytosol_0. acetyl CoA oxaloacetate C acetyltransferase thioester hydrolysing (EC 2.3.3.1, 2.3.3.16, 2.3.3.3), encoded by (fig|6666666.1102738.peg.600 or fig|6666666.1102738.peg.2170) or fig|6666666.1102738.peg.2749.

Genes: fig|6666666.1102738.peg.93, fig|6666666.1102738.peg.600, fig|6666666.1102738.peg.2170, fig|6666666.1102738.peg.2749